Serine Biosynthesis and Metabolism (SMP0400397, PW340018)

Organism: Sutterella wadsworthensis 3_1_45B
Category: Metabolite Pathway / Metabolic
Propagated by homology from SMP0000829

Summary
Serine biosynthesis is a major metabolic pathway in E. coli. Its end product, serine, is not only used in protein synthesis, but also as a precursor for the biosynthesis of glycine, cysteine, tryptophan, and phospholipids. In addition, it directly or indirectly serves as a source of one-carbon units for the biosynthesis of various compounds. The biosynthesis of serine starts with 3-phosphoglyceric acid being metabolized by a NAD driven D-3-phosphoglycerate dehydrogenase / α-ketoglutarate reductase resulting in the release of a NADH, a hydrogen ion and a phosphohydroxypyruvic acid. The latter compound then interacts with an L-glutamic acid through a 3-phosphoserine aminotransferase / phosphohydroxythreonine aminotransferase resulting in oxoglutaric acid and DL-D-phosphoserine. The DL-D-phosphoserine can also be imported into the cytoplasm through a phosphonate ABC transporter. The DL-D-phosphoserine is dephosphorylated by interacting with a water molecule through a phosphoserine phosphatase resulting in the release of a phosphate and an L-serine L-serine is then metabolized by being dehydrated through either a L-serine dehydratase 2 or a L-serine dehydratase 1 resulting in the release of a water molecule, a hydrogen ion and a 2-aminoacrylic acid. The latter compound is an isomer of a 2-iminopropanoate which reacts spontaneously with a water molecule and a hydrogen ion resulting in the release of Ammonium and pyruvic acid. Pyruvic acid then interacts with a coenzyme A through a NAD driven pyruvate dehydrogenase complex resulting in the release of a NADH, a carbon dioxide and an acetyl-CoA.